One subsystem of AGORA2 Escherichia coli E1520, a genome-scale metabolic model of Escherichia coli E1520, version 2.01: 23 reactions and 23 genes.

- S-Adenosyl-L-methionine + zymosterol <-> S-Adenosyl-L-homocysteine + Fecosterol + H+ in the cytosol. S-Adenosyl-L-methionine:zymosterol C-methyltransferase, encoded by ERCG_RS08425 or WP_001308885.1 or ERCG_RS01465 or WP_000816232.1.
- S-Adenosyl-L-methionine + Cycloartenol <-> 24-Methylenecycloartanol + S-Adenosyl-L-homocysteine + H+ in the cytosol. S-Adenosyl-L-methionine: Cycloartenol Methyltransferase, encoded by ERCG_RS08425 or WP_001308885.1 or ERCG_RS01465 or WP_000816232.1.
- Protein N6,N6-dimethyl-L-lysine + S-Adenosyl-L-methionine <-> Protein N6,N6,N6-trimethyl-L-lysine + S-Adenosyl-L-homocysteine in the cytosol. S-Adenosyl-L-methionine:cytochrome-c-L-lysine N6-methyltransferase, encoded by ERCG_RS12465.
- S-Adenosyl-L-methionine + Calmodulin L-lysine <-> S-Adenosyl-L-homocysteine + Calmodulin N6-methyl-L-lysine + H+ in the cytosol. S-Adenosyl-L-methionine:calmodulin-L-lysine N6-methyltransferase, encoded by ERCG_RS12465.
- 16-Methoxy-2,3-dihydro-3-hydroxytabersonine + S-Adenosyl-L-methionine <-> S-Adenosyl-L-homocysteine + Deacetoxyvindoline + H+ in the cytosol. S-adenosyl-L-methionine:16-methoxy-2,3-dihydro-3-hydroxytabersonine N-methyltransferase, encoded by WP_000805469.1 or ERCG_RS04950.
- S-Adenosyl-L-methionine + Apigenin <-> Acacetin + S-Adenosyl-L-homocysteine + H+ in the cytosol. S-Adenosyl-L-methionine:5,7,4-trihydroxyflavone 4-O-methyltransferase, encoded by ERCG_RS15435 or WP_000098899.1.
- Caffeoyl-CoA + Pelargonidin 3,5-di-beta-D-glucoside <-> CoA + H+ + Pelargonidin 3-glucoside 5-caffeoylglucoside in the cytosol. hydroxycinnamoyl-CoA:anthocyanidin 3,5-diglucoside 5-O-glucoside-6-O-hydroxycinnamoyltransferase, encoded by ERCG_RS04495.
- Caffeoyl-CoA + Delphinidin 3,5-diglucoside <-> CoA + Delphinidin 3-glucoside 5-caffoyl-glucoside + H+ in the cytosol. hydroxycinnamoyl-CoA:anthocyanidin 3,5-diglucoside 5-O-glucoside-6-O-hydroxycinnamoyltransferase, encoded by ERCG_RS04495.
- 4-coumaroyl-CoA(4-) + Pelargonidin 3,5-di-beta-D-glucoside <-> Pelargonidin 3-O-beta-D-glucoside 5-O-(6-coumaroyl-beta-D-glucoside) + CoA in the cytosol. hydroxycinnamoyl-CoA:anthocyanidin 3,5-diglucoside 5-O-glucoside-6-O-hydroxycinnamoyltransferase, encoded by ERCG_RS04495.
- 4-coumaroyl-CoA(4-) + Delphinidin 3,5-diglucoside <-> Delphinidin 3-O-beta-D-glucoside 5-O-(6-coumaroyl-beta-D-glucoside) + CoA in the cytosol. hydroxycinnamoyl-CoA:anthocyanidin 3,5-diglucoside 5-O-glucoside-6-O-hydroxycinnamoyltransferase, encoded by ERCG_RS04495.
- Caffeoyl-CoA + Cyanin <-> Cyanidin 3-glucoside 5-caffeoylglucoside + CoA + H+ in the cytosol. hydroxycinnamoyl-CoA:anthocyanidin 3,5-diglucoside 5-O-glucoside-6-O-hydroxycinnamoyltransferase, encoded by ERCG_RS04495.
- 4-coumaroyl-CoA(4-) + Cyanin <-> Cyanidin 3-O-beta-D-glucoside 5-O-(6-coumaroyl-beta-D-glucoside) + CoA in the cytosol. hydroxycinnamoyl-CoA:anthocyanidin 3,5-diglucoside 5-O-glucoside-6-O-hydroxycinnamoyltransferase, encoded by ERCG_RS04495.
- Kievitone hydrate <-> H2O + Kievitone in the cytosol. Kievitone-hydrate hydro-lyase, encoded by ERCG_RS17310.
- 4-Methylumbelliferyl acetate + H2O <-> Acetate + H+ + Hymecromone in the cytosol. 4-Methylumbelliferyl-acetate acylhydrolase, encoded by WP_000801850.1 or ERCG_RS21265.
- anthranilate + Malonyl-CoA <-> CoA + N-Malonylanthranilate in the cytosol. Malonyl-CoA:anthranilate N-malonyltransferase, encoded by WP_001186656.1 or ERCG_RS04800.
- NAD+ + (R)-Mandelate <-> Benzoylformate + H+ + NADH in the cytosol. (R)-mandelate:NAD+ 2-oxidoreductase, encoded by ERCG_RS03075 or WP_000799956.1.
- O2 + Quercetin <-> 2-Protocatechoylphloroglucinolcarboxylate + carbon monoxide in the cytosol. quercetin:oxygen 2,3-oxidoreductase (decyclizing), encoded by WP_000639811.1.
- H2O + NAD+ + (R)-(+)-Citronellal <-> Citronellate + 2 H+ + NADH in the cytosol. (R)-(+)-Citronellal:NAD+ Oxidoreductase, encoded by ERCG_RS03075 or WP_000799956.1.
- H2O + NAD+ + (S)-3,7-Dimethyloct-6-enal <-> Citronellate + 2 H+ + NADH in the cytosol. (S)-(-)-Citronellal:NAD+ Oxidoreductase, encoded by WP_000799956.1 or ERCG_RS03075.
- NADP+ + Thiomorpholine 3-carboxylate <-> 3,4-Dehydrothiomorpholine-3-carboxylate + H+ + NADPH in the cytosol. thiomorpholine-3-carboxylate:NADP+ 5,6-oxidoreductase, encoded by ERCG_RS18835 or WP_001028083.1.
- NAD+ + Thiomorpholine 3-carboxylate <-> 3,4-Dehydrothiomorpholine-3-carboxylate + H+ + NADH in the cytosol. thiomorpholine-3-carboxylate:NAD+ 5,6-oxidoreductase, encoded by ERCG_RS18835 or WP_001028083.1.
- Violaxanthin <-> Neoxanthin in the cytosol. violaxanthin-neoxanthin isomerase (epoxide-opening), encoded by ERCG_RS05635 or WP_000942348.1 or ERCG_RS19945.
- 9-cis-Neoxanthin <-> 9-cis-Violaxanthin in the cytosol. violaxanthin-neoxanthin isomerase (epoxide-opening), encoded by ERCG_RS19945 or WP_000942348.1 or ERCG_RS05635.

Subsystem: Flavonoid, isoflavonoid, and polyphenol metabolism